Sphingolipid metabolism in Homo sapiens
Subsystem of reconB (resendislab/Modeling_Heterogeneity_Cancer_Metabolism_MICOM), a genome-scale metabolic model of Homo sapiens. It holds 9 reactions and 6 genes.

1. galactosidase, alpha (GLAl), EC 3.2.1.22
   H2O + Digalactosylceramide → N-acyl-beta-D-galactosylsphingosine + D-galactose  (lysosome)
   Genes: GLA [HGNC:4296]
   Evidence: PMID 11775551, 11828341, 15003450, 2836863

2. serine C-palmitoyltransferase (SERPT), EC 2.3.1.50
   H+ + L-serine + palmitoyl-CoA(4-) → CO2 + 3-dehydrosphinganinium(1+) + coenzyme A(4-)  (cytoplasm)
   Genes: SPTLC1 [HGNC:11277] and SPTLC2 [HGNC:11278] and SPTLC3 [HGNC:16253]

3. 3-Dehydrosphinganine reductase (3DSPHR), EC 1.1.1.102
   H+ + NADPH(4-) + 3-dehydrosphinganinium(1+) → NADP(3-) + sphinganine(1+)  (cytoplasm)
   Genes: KDSR [HGNC:4021]

4. dihydrosphingosine N-acyltransferase (DSAT)
   sphinganine(1+) + fatty acyl-CoA → 5 H+ + coenzyme A(4-) + dihydroceramide  (cytoplasm)
   Note: CoA transfer not explicitly in rxn (accounted for in Rtotal rxn -> ARTF) NJ

5. RE2675 (RE2675C)
   dioxygen + H+ + NADH(2-) + dihydroceramide → 2 H2O + NAD(1-) + N-acylsphingosine  (cytoplasm)
   Evidence: PMID 10722759, 10880336, 11937514, 8449895

6. Sphingomyelin synthase (homo sapiens) (SMS)
   phosphatidylcholine + N-acylsphingosine + H+ → diglyceride + sphingomyelin d18:1(1+)  (cytoplasm)
   Genes: SGMS1 [HGNC:29799]
   Evidence: PMID 14685263

7. sphingomyelin deacylase (SPHMDAc)
   H2O + sphingomyelin d18:1(1+) → fatty acid anion + sphingosylphosphocholine acid + H+  (cytoplasm)
   Evidence: PMID 12069827
   Note: limited details on mechanism, localization, etc. See PMID: 12069827 NJ

8. S-Adenosyl-L-methionine:methylethanolamine phosphate N-methyltransferase Glycerophospholipid metabolism EC:2.1.1.103 (r0788)
   S-adenosyl-L-methionine + N-methylethanolaminium phosphate(1-) ⇌ 2 H+ + S-adenosyl-L-homocysteine + N,N-dimethylethanolamine phosphate  (cytoplasm)
   Evidence: PMID 2403362

9. S-Adenosyl-L-methionine:phosphodimethylethanolamine N-methyltransferase Glycerophospholipid metabolism EC:2.1.1.103 (r0789)
   S-adenosyl-L-methionine + N,N-dimethylethanolamine phosphate ⇌ S-adenosyl-L-homocysteine + choline phosphate(1-)  (cytoplasm)
   Evidence: PMID 2403362

Genes: KDSR, GLA, SPTLC1, SPTLC2, SPTLC3, SGMS1